Pentose phosphate pathway in Saccharomyces cerevisiae S288C
Subsystem of The Consensus Genome-Scale Metabolic Model of Yeast (SystemsBioinformatics/pub-data), a genome-scale metabolic model of Saccharomyces cerevisiae S288C. It holds 20 reactions and 25 genes.

- D-fructose 1-phosphate <-> D-glyceraldehyde + dihydroxyacetone phosphate in the cytoplasm. D-fructose 1-phosphate D-glyceraldehyde-3-phosphate-lyase (EC 4.1.2.13), encoded by FBA1.
- D-fructose 1,6-bisphosphate <-> dihydroxyacetone phosphate + glyceraldehyde 3-phosphate in the cytoplasm. fructose-bisphosphate aldolase (EC 4.1.2.13), encoded by FBA1.
- sedoheptulose 1,7-bisphosphate <-> D-erythrose 4-phosphate + dihydroxyacetone phosphate in the cytoplasm. sedoheptulose 1,7-bisphosphate D-glyceraldehyde-3-phosphate-lyase (EC 4.1.2.13), encoded by FBA1.
- glyceraldehyde 3-phosphate + sedoheptulose 7-phosphate <-> D-erythrose 4-phosphate + D-fructose 6-phosphate in the cytoplasm. transaldolase (EC 2.2.1.2), encoded by NQM1 or TAL1.
- D-erythrose 4-phosphate + D-xylulose 5-phosphate <-> D-fructose 6-phosphate + glyceraldehyde 3-phosphate in the cytoplasm. transketolase 2 (EC 2.2.1.1), encoded by TKL2 or TKL1.
- D-glucose 6-phosphate <-> D-fructose 6-phosphate in the cytoplasm. glucose-6-phosphate isomerase (EC 5.3.1.9), encoded by PGI1. NOTES: alternative MetaNetX ID MNXR130328 (PR #220)
- ATP + D-fructose 6-phosphate -> ADP + D-fructose 1,6-bisphosphate + H+ in the cytoplasm. phosphofructokinase (EC 2.7.1.11), encoded by PFK2 or (PFK1 and PFK2).
- D-fructose 1,6-bisphosphate + H2O -> D-fructose 6-phosphate + phosphate in the cytoplasm. fructose-bisphosphatase (EC 3.1.3.11), encoded by FBP1. NOTES: alternative MetaNetX ID MNXR144209 (PR #220)
- D-xylulose 5-phosphate + ribose-5-phosphate <-> glyceraldehyde 3-phosphate + sedoheptulose 7-phosphate in the cytoplasm. transketolase 1 (EC 2.2.1.1), encoded by TKL2 or TKL1.
- ATP + sedoheptulose 7-phosphate -> ADP + H+ + sedoheptulose 1,7-bisphosphate in the cytoplasm. phosphofructokinase (s7p) (EC 2.7.1.11), encoded by PFK2 or (PFK1 and PFK2).
- 2-deoxy-D-ribose + ATP -> 2-deoxy-D-ribose 5-phosphate + ADP + H+ in the cytoplasm. deoxyribokinase (EC 2.7.1.15), encoded by RBK1.
- D-glucose 6-phosphate + NADP(+) -> 6-O-phosphono-D-glucono-1,5-lactone + H+ + NADPH in the cytoplasm. glucose 6-phosphate dehydrogenase (EC 1.1.1.49), encoded by ZWF1.
- 6-O-phosphono-D-glucono-1,5-lactone + H2O -> 6-phospho-D-gluconate + H+ in the cytoplasm. 6-phosphogluconolactonase (EC 3.1.1.31), encoded by SOL4 or SOL3.
- 6-phospho-D-gluconate + NADP(+) -> CO2 + D-ribulose 5-phosphate + NADPH in the cytoplasm. phosphogluconate dehydrogenase (EC 1.1.1.44), encoded by GND2 or GND1.
- D-ribulose 5-phosphate <-> ribose-5-phosphate in the cytoplasm. ribose-5-phosphate isomerase (EC 5.3.1.6), encoded by RKI1.
- alpha-D-ribose 1-phosphate(2-) <-> ribose-5-phosphate in the cytoplasm. phosphopentomutase (EC 5.4.2.2, 5.4.2.7), encoded by PGM1 or PGM2 or PRM15.
- ATP + ribose-5-phosphate -> AMP + H+ + PRPP in the cytoplasm. phosphoribosylpyrophosphate synthetase (EC 2.7.6.1), encoded by (PRS1 and PRS2) or (PRS1 and PRS3) or (PRS1 and PRS4) or (PRS2 and PRS5) or (PRS4 and PRS5).
- D-ribulose 5-phosphate <-> D-xylulose 5-phosphate in the cytoplasm. ribulose 5-phosphate 3-epimerase (EC 5.1.3.1), encoded by RPE1.
- D-glucose 6-phosphate <-> D-glucose 1-phosphate in the cytoplasm. phosphoglucomutase (EC 5.4.2.2), encoded by PGM2 or PGM1.
- ATP + D-ribose -> ADP + H+ + ribose-5-phosphate in the cytoplasm. ribokinase (EC 2.7.1.15), encoded by RBK1. NOTES: KEGG ID curated (PR #220)

Genes: SOL4, SOL3, FBA1, RBK1, FBP1, ZWF1, PGI1, PFK2, PFK1, PGM2, PGM1, GND2, GND1, PRM15, PRS1, PRS2, PRS3, PRS4, PRS5, RKI1, RPE1, NQM1, TAL1, TKL2, TKL1